Fatty acid biosynthesis in Bifidobacterium longum subsp. infantis (strain ATCC 15697 / DSM 20088 / JCM 1222 / NCTC 11817 / S12)
Subsystem of Path2Models BMID000000142641, a genome-scale metabolic model of Bifidobacterium longum subsp. infantis (strain ATCC 15697 / DSM 20088 / JCM 1222 / NCTC 11817 / S12). It holds 44 reactions and 9 genes.
The model assigns no subsystems; reactions are grouped by the KEGG pathway of their KEGG reaction, so a group may be only a fragment of its pathway. Arrows are two-way because the pipeline did not curate directions.

reaction | equation | compartment | EC | gene rule | PMID
MNXR192_i: R07763 | H(+) + 3-Oxostearoyl-[acp] + NADPH <-> 3-Hydroxyoctadecanoyl-[acp] + NADP(+) | intracellular | 1.1.1.100 | BLIJ_0152 or BLIJ_2382 or BLIJ_2416 or BLIJ_2357 | -
MNXR148_i: R07764 | H2O + (2E)-Octadecenoyl-[acp] <-> 3-Hydroxyoctadecanoyl-[acp] | intracellular | 4.2.1.134 | BLIJ_2357 | -
MNXR190_i: (3R)-3-Hydroxypalmitoyl-[acyl-carrier-protein]:NADP+ oxidoreductase | H(+) + 3-oxopalmitoyl-[acyl-carrier protein] + NADPH <-> (3R)-3-Hydroxypalmitoyl-[acyl-carrier protein] + NADP(+) | intracellular | 1.1.1.100, 2.3.1.85, 2.3.1.86 | BLIJ_0152 or BLIJ_2382 or BLIJ_2416 or BLIJ_2357 | -
MNXR146_i: (3R)-3-Hydroxypalmitoyl-[acyl-carrier-protein] hydro-lyase | H2O + trans-Hexadec-2-enoyl-[acp] <-> (3R)-3-Hydroxypalmitoyl-[acyl-carrier protein] | intracellular | 2.3.1.85, 2.3.1.86, 4.2.1.59, 4.2.1.61 | BLIJ_2357 | -
MNXR188_i: (3R)-3-Hydroxytetradecanoyl-[acyl-carrier-protein]:NADP+ oxidoreductase | H(+) + 3-Oxotetradecanoyl-[acp] + NADPH <-> (3R)-3-Hydroxytetradecanoyl-[acyl-carrier protein] + NADP(+) | intracellular | 1.1.1.100, 2.3.1.85, 2.3.1.86 | BLIJ_0152 or BLIJ_2382 or BLIJ_2416 or BLIJ_2357 | -
MNXR144_i: (3R)-3-Hydroxypalmitoyl-[acyl-carrier-protein] hydro-lyase | H2O + trans-Tetradec-2-enoyl-[acp] <-> (3R)-3-Hydroxytetradecanoyl-[acyl-carrier protein] | intracellular | 2.3.1.85, 2.3.1.86, 4.2.1.59, 4.2.1.61 | BLIJ_2357 | -
MNXR186_i: (3R)-3-Hydroxydodecanoyl-[acyl-carrier-protein]:NADP+ oxidoreductase | H(+) + 3-Oxododecanoyl-[acp] + NADPH <-> (R)-3-Hydroxydodecanoyl-[acp] + NADP(+) | intracellular | 1.1.1.100, 2.3.1.85, 2.3.1.86 | BLIJ_0152 or BLIJ_2382 or BLIJ_2416 or BLIJ_2357 | -
MNXR142_i: (3R)-3-Hydroxybutanoyl-[acyl-carrier-protein] hydro-lyase | H2O + trans-Dodec-2-enoyl-[acp] <-> (R)-3-Hydroxydodecanoyl-[acp] | intracellular | 2.3.1.85, 2.3.1.86, 4.2.1.58, 4.2.1.59, 4.2.1.60, 4.2.1.61 | BLIJ_2357 | -
MNXR185_i: (3R)-3-Hydroxydecanoyl-[acyl-carrier-protein]:NADP+ oxidoreductase | H(+) + 3-Oxodecanoyl-[acp] + NADPH <-> (3R)-3-Hydroxydecanoyl-[acyl-carrier protein] + NADP(+) | intracellular | 1.1.1.100, 2.3.1.85, 2.3.1.86 | BLIJ_0152 or BLIJ_2382 or BLIJ_2416 or BLIJ_2357 | -
MNXR141_i: (3R)-3-Hydroxybutanoyl-[acyl-carrier-protein] hydro-lyase | H2O + trans-Dec-2-enoyl-[acp] <-> (3R)-3-Hydroxydecanoyl-[acyl-carrier protein] | intracellular | 2.3.1.85, 2.3.1.86, 4.2.1.58, 4.2.1.59, 4.2.1.60, 4.2.1.61 | BLIJ_2357 | -
MNXR196_i: (3R)-3-Hydroxyoctanoyl-[acyl-carrier-protein]:NADP+ oxidoreductase | H(+) + 3-Oxooctanoyl-[acp] + NADPH <-> (3R)-3-Hydroxyoctanoyl-[acyl-carrier protein] + NADP(+) | intracellular | 1.1.1.100, 2.3.1.85, 2.3.1.86 | BLIJ_0152 or BLIJ_2382 or BLIJ_2416 or BLIJ_2357 | -
MNXR152_i: (3R)-3-Hydroxybutanoyl-[acyl-carrier-protein] hydro-lyase | H2O + trans-Oct-2-enoyl-[acp] <-> (3R)-3-Hydroxyoctanoyl-[acyl-carrier protein] | intracellular | 2.3.1.85, 2.3.1.86, 4.2.1.58, 4.2.1.59, 4.2.1.61 | BLIJ_2357 | -
MNXR195_i: (3R)-3-Hydroxyhexanoyl-[acyl-carrier-protein]:NADP+ oxidoreductase | H(+) + 3-Oxohexanoyl-[acp] + NADPH <-> (R)-3-Hydroxyhexanoyl-[acp] + NADP(+) | intracellular | 1.1.1.100, 2.3.1.85, 2.3.1.86 | BLIJ_0152 or BLIJ_2382 or BLIJ_2416 or BLIJ_2357 | -
MNXR151_i: (3R)-3-Hydroxybutanoyl-[acyl-carrier-protein] hydro-lyase | H2O + trans-Hex-2-enoyl-[acp] <-> (R)-3-Hydroxyhexanoyl-[acp] | intracellular | 2.3.1.85, 2.3.1.86, 4.2.1.58, 4.2.1.59 | BLIJ_2357 | -
MNXR15709_i: (3R)-3-Hydroxybutanoyl-[acyl-carrier protein]:NADP+ oxidoreductase | H(+) + acetoacetyl-[acyl-carrier protein] + NADPH <-> NADP(+) + (3R)-3-Hydroxybutanoyl-[acyl-carrier protein] | intracellular | 1.1.1.100, 2.3.1.85, 2.3.1.86 | BLIJ_0152 or BLIJ_2382 or BLIJ_2416 or BLIJ_2357 | -
MNXR7646_i: (3R)-3-Hydroxybutanoyl-[acyl-carrier-protein] hydro-lyase | H2O + But-2-enoyl-[acyl-carrier protein] <-> (3R)-3-Hydroxybutanoyl-[acyl-carrier protein] | intracellular | 4.2.1.58, 4.2.1.59 | BLIJ_2357 | -
MNXR1836_i: Hexadecanoyl-[acyl-carrier protein:malonyl-CoA C-acyltransferase(decarboxylating, oxoacyl- and enoyl-reducing and thioester-hydrolysing) | H(+) + trans-Hexadec-2-enoyl-[acp] + NADPH <-> NADP(+) + palmitoyl-[acyl-carrier protein] | intracellular | 1.3.1.10, 2.3.1.85 | BLIJ_2357 | -
MNXR1835_i: Hexadecanoyl-[acyl-carrier protein]:malonyl-CoA C-acyltransferase(decarboxylating, oxoacyl- and enoyl-reducing) | H(+) + NADH(2-) + trans-Hexadec-2-enoyl-[acp] <-> NAD(+) + palmitoyl-[acyl-carrier protein] | intracellular | 1.3.1.9, 2.3.1.86 | BLIJ_2357 | -
MNXR36453_i: R07762 | CO(2) + 3-Oxostearoyl-[acp] + holo-[acyl-carrier protein] <-> carboxyacetyl-[acyl-carrier protein] + palmitoyl-[acyl-carrier protein] | intracellular | 2.3.1.179, 2.3.1.199, 2.3.1.41 | BLIJ_2357 | -
MNXR26748_i: Oleoyl-[acyl-carrier protein] hydrolase | H2O + palmitoyl-[acyl-carrier protein] <-> H(+) + palmitate + holo-[acyl-carrier protein] | intracellular | 2.3.1.85, 3.1.2.14 | BLIJ_2357 | -
MNXR35617_i: acetyl-CoA:[acyl-carrier-protein] S-acetyltransferase | CoA + acetyl-[acyl-carrier protein] <-> acetyl-CoA(4-) + holo-[acyl-carrier protein] | intracellular | 2.3.1.179, 2.3.1.180, 2.3.1.38, 2.3.1.41, 2.3.1.85, 2.3.1.86 | BLIJ_2357 | -
MNXR36022_i: Acyl-[acyl-carrier-protein]:malonyl-[acyl-carrier-protein] C-acyltransferase (decarboxylating) | acetyl-[acyl-carrier protein] + carboxyacetyl-[acyl-carrier protein] <-> acetoacetyl-[acyl-carrier protein] + CO(2) + holo-[acyl-carrier protein] | intracellular | 2.3.1.179, 2.3.1.180, 2.3.1.41, 2.3.1.85, 2.3.1.86 | BLIJ_2357 | -
MNXR36125_i: butyryl-[acyl-carrier protein]:malonyl-[acyl-carrier-protein] C-acyltransferase (decarboxylating) | CO(2) + 3-Oxohexanoyl-[acp] + holo-[acyl-carrier protein] <-> carboxyacetyl-[acyl-carrier protein] + Butyryl-[acp] | intracellular | 2.3.1.179, 2.3.1.180, 2.3.1.41, 2.3.1.85, 2.3.1.86 | BLIJ_2357 | -
MNXR1843_i: Butyryl-[acyl-carrier protein]:malonyl-CoA C-acyltransferase(decarboxylating, oxoacyl- and enoyl-reducing) | H(+) + NADH(2-) + But-2-enoyl-[acyl-carrier protein] <-> Butyryl-[acp] + NAD(+) | intracellular | 1.3.1.9, 2.3.1.86 | BLIJ_2357 | -
MNXR1844_i: Butyryl-[acyl-carrier protein]:malonyl-CoA C-acyltransferase(decarboxylating, oxoacyl- and enoyl-reducing and thioester-hydrolysing) | H(+) + But-2-enoyl-[acyl-carrier protein] + NADPH <-> Butyryl-[acp] + NADP(+) | intracellular | 1.3.1.10 | BLIJ_2357 | -
MNXR1832_i: Tetradecanoyl-[acyl-carrier protein]:malonyl-CoA C-acyltransferase(decarboxylating, oxoacyl- and enoyl-reducing and thioester-hydrolysing) | H(+) + trans-Tetradec-2-enoyl-[acp] + NADPH <-> NADP(+) + myristoyl-[acyl-carrier protein] | intracellular | 1.3.1.10, 2.3.1.85 | BLIJ_2357 | -
MNXR36129_i: Tetradecanoyl-[acyl-carrier protein]:malonyl-[acyl-carrier-protein] C-acyltransferase (decarboxylating) | CO(2) + 3-oxopalmitoyl-[acyl-carrier protein] + holo-[acyl-carrier protein] <-> carboxyacetyl-[acyl-carrier protein] + myristoyl-[acyl-carrier protein] | intracellular | 2.3.1.179, 2.3.1.180, 2.3.1.41, 2.3.1.85, 2.3.1.86 | BLIJ_2357 | -
MNXR36126_i: hexanoyl-[acyl-carrier protein]:malonyl-[acyl-carrier-protein] C-acyltransferase (decarboxylating) | CO(2) + 3-Oxooctanoyl-[acp] + holo-[acyl-carrier protein] <-> carboxyacetyl-[acyl-carrier protein] + Hexanoyl-[acp] | intracellular | 2.3.1.179, 2.3.1.180, 2.3.1.41, 2.3.1.85, 2.3.1.86 | BLIJ_2357 | -
MNXR1845_i: Hexanoyl-[acyl-carrier protein]:malonyl-CoA C-acyltransferase(decarboxylating, oxoacyl- and enoyl-reducing) | H(+) + NADH(2-) + trans-Hex-2-enoyl-[acp] <-> Hexanoyl-[acp] + NAD(+) | intracellular | 1.3.1.9, 2.3.1.86 | BLIJ_2357 | -
MNXR1846_i: Hexanoyl-[acyl-carrier protein]:oxoacyl- and enoyl-reducing and thioester-hydrolysing) | H(+) + trans-Hex-2-enoyl-[acp] + NADPH <-> Hexanoyl-[acp] + NADP(+) | intracellular | 1.3.1.10, 2.3.1.85 | BLIJ_2357 | -
MNXR55309_i: Dodecanoyl-[acyl-carrier protein]: malonyl-CoA C-acyltransferase(decarboxylating, oxoacyl- and enoyl-reducing and thioester-hydrolysing) | H(+) + trans-Dodec-2-enoyl-[acp] + NADPH <-> NADP(+) + a dodecanoyl-[acp] | intracellular | 1.3.1.10, 2.3.1.85 | BLIJ_2357 | -
MNXR54913_i: dodecanoyl-[acyl-carrier-protein]:malonyl-[acyl-carrier-protein] C-acyltransferase (decarboxylating) | CO(2) + 3-Oxotetradecanoyl-[acp] + holo-[acyl-carrier protein] <-> carboxyacetyl-[acyl-carrier protein] + a dodecanoyl-[acp] | intracellular | 2.3.1.179, 2.3.1.180, 2.3.1.41, 2.3.1.85, 2.3.1.86 | BLIJ_2357 | -
MNXR55308_i: Dodecanoyl-[acyl-carrier protein]:malonyl-CoA C-acyltransferase(decarboxylating, oxoacyl- and enoyl-reducing) | H(+) + NADH(2-) + trans-Dodec-2-enoyl-[acp] <-> a dodecanoyl-[acp] + NAD(+) | intracellular | 1.3.1.9, 2.3.1.86 | BLIJ_2357 | -
MNXR1847_i: Octanoyl-[acyl-carrier protein]:malonyl-CoA C-acyltransferase(decarboxylating, oxoacyl- and enoyl-reducing) | H(+) + NADH(2-) + trans-Oct-2-enoyl-[acp] <-> NAD(+) + octanoyl-[acyl-carrier protein] | intracellular | 1.3.1.9, 2.3.1.86 | BLIJ_2357 | -
MNXR1825_i: Decanoyl-[acyl-carrier protein]:malonyl-CoA C-acyltransferase(decarboxylating, oxoacyl- and enoyl-reducing) | H(+) + NADH(2-) + trans-Dec-2-enoyl-[acp] <-> decanoyl-[acyl-carrier protein] + NAD(+) | intracellular | 1.3.1.9, 2.3.1.86 | BLIJ_2357 | -
MNXR36128_i: Decanoyl-[acyl-carrier protein]:malonyl-[acyl-carrier-protein] C-acyltransferase (decarboxylating) | CO(2) + 3-Oxododecanoyl-[acp] + holo-[acyl-carrier protein] <-> decanoyl-[acyl-carrier protein] + carboxyacetyl-[acyl-carrier protein] | intracellular | 2.3.1.179, 2.3.1.180, 2.3.1.41, 2.3.1.85, 2.3.1.86 | BLIJ_2357 | -
MNXR1826_i: Decanoyl-[acyl-carrier protein]:malonyl-CoA C-acyltransferase(decarboxylating, oxoacyl- and enoyl-reducing and thioester-hydrolysing) | H(+) + trans-Dec-2-enoyl-[acp] + NADPH <-> decanoyl-[acyl-carrier protein] + NADP(+) | intracellular | 1.3.1.10, 2.3.1.85 | BLIJ_2357 | -
MNXR1848_i: Octanoyl-[acyl-carrier protein]:malonyl-CoA C-acyltransferase(decarboxylating, oxoacyl- and enoyl-reducing and thioester-hydrolysing) | H(+) + trans-Oct-2-enoyl-[acp] + NADPH <-> NADP(+) + octanoyl-[acyl-carrier protein] | intracellular | 1.3.1.10, 2.3.1.85 | BLIJ_2357 | -
MNXR36127_i: Octanoyl-[acyl-carrier protein]:malonyl-[acyl-carrier-protein] C-acyltransferase (decarboxylating) | CO(2) + 3-Oxodecanoyl-[acp] + holo-[acyl-carrier protein] <-> carboxyacetyl-[acyl-carrier protein] + octanoyl-[acyl-carrier protein] | intracellular | 2.3.1.179, 2.3.1.180, 2.3.1.41, 2.3.1.85, 2.3.1.86 | BLIJ_2357 | -
MNXR1831_i: Tetradecanoyl-[acyl-carrier protein]:malonyl-CoA C-acyltransferase(decarboxylating, oxoacyl- and enoyl-reducing) | H(+) + NADH(2-) + trans-Tetradec-2-enoyl-[acp] <-> myristoyl-[acyl-carrier protein] + NAD(+) | intracellular | 1.3.1.9, 2.3.1.86 | BLIJ_2357 | -
MNXR1839_i: R07765 | H(+) + NADH(2-) + (2E)-Octadecenoyl-[acp] <-> Octadecanoyl-[acyl-carrier protein] + NAD(+) | intracellular | 1.3.1.93 | BLIJ_2357 | -
MNXR36491_i: R08163 | stearate + holo-[acyl-carrier protein] <-> Octadecanoyl-[acyl-carrier protein] + H2O | intracellular | 3.1.2.14 | BLIJ_2357 | -
MNXR358_i: Acetyl-CoA:carbon-dioxide ligase (ADP-forming) | H(+) + malonyl-CoA(5-) + ADP + phosphate <-> acetyl-CoA(4-) + ATP + bicarbonate | intracellular | 6.4.1.2 | BLIJ_2359 | -
MNXR2003_i: Palmitate:CoA ligase (AMP-forming) | diphosphate(3-) + AMP + palmitoyl-CoA <-> palmitate + CoA + ATP | intracellular | 6.2.1.12, 6.2.1.3 | BLIJ_0436 or BLIJ_0611 or BLIJ_1078 or BLIJ_1635 | -

Genes: BLIJ_0152, BLIJ_2382, BLIJ_2416, BLIJ_2357, BLIJ_0436, BLIJ_0611, BLIJ_1078, BLIJ_1635, BLIJ_2359